Cardiolipin Biosynthesis CL(i-14:0/a-13:0/a-15:0/i-20:0) (SMP0060880, PW061830)

Organism: Homo sapiens
Category: Disease

Summary:
Cardiolipin (CL) is an important component of the inner mitochondrial membrane where it constitutes about 20% of the total lipid composition. It is essential for the optimal function of numerous enzymes that are involved in mitochondrial energy metabolism. (Wikipedia) Cardiolipin biosynthesis occurs mainly in the mitochondria, but there also exists an alternative synthesis route for CDP-diacylglycerol that takes place in the endoplasmic reticulum. This second route may supplement this pathway. All membrane-localized enzymes are coloured dark green in the image. First, dihydroxyacetone phosphate (or glycerone phosphate) from glycolysis is used by the cytosolic enzyme glycerol-3-phosphate dehydrogenase [NAD(+)] to synthesize sn-glycerol 3-phosphate. Second, the mitochondrial outer membrane enzyme glycerol-3-phosphate acyltransferase esterifies an acyl-group to the sn-1 position of sn-glycerol 3-phosphate to form 1-acyl-sn-glycerol 3-phosphate (lysophosphatidic acid or LPA). Third, the enzyme 1-acyl-sn-glycerol-3-phosphate acyltransferase converts LPA into phosphatidic acid (PA or 1,2-diacyl-sn-glycerol 3-phosphate) by esterifying an acyl-group to the sn-2 position of the glycerol backbone. PA is then transferred to the inner mitochondrial membrane to continue cardiolipin synthesis. Fourth, magnesium-dependent phosphatidate cytidylyltransferase catalyzes the conversion of PA into CDP-diacylglycerol. Fifth, CDP-diacylglycerol--glycerol-3-phosphate 3-phosphatidyltransferase synthesizes phosphatidylglycerophosphate (PGP). Sixth, phosphatidylglycerophosphatase and protein-tyrosine phosphatase dephosphorylates PGP to form phosphatidylglycerol (PG). Last, cardiolipin synthase catalyzes the synthesis of cardiolipin by transferring a phosphatidyl group from a second CDP-diacylglycerol to PG. It requires a divalent metal cation cofactor. Newly synthesized cardiolipins undergo remodeling, a process carried out by the enzyme tafazzin. A mutated tafazzin gene disrupts this post-synthetic remodeling and causes Barth syndrome (BTHS), an X-linked human disease (PMID: 16973164). BTHS patients seem to lack acyl specificity and consequently, many potential cardiolipin species can exist (PMID: 16226238).

Proteins:
Phosphatidate cytidylyltransferase 2 (CDS2, O95674); Cardiolipin synthase (CRLS1, Q9UJA2); CDP-diacylglycerol--glycerol-3-phosphate 3-phosphatidyltransferase, mitochondrial (PGS1, Q32NB8); Glycerol-3-phosphate acyltransferase 1, mitochondrial (GPAM, Q9HCL2); Glycerol-3-phosphate dehydrogenase [NAD(+)], cytoplasmic (GPD1, P21695); Phosphatidylglycerophosphatase and protein-tyrosine phosphatase 1 (PTPMT1, Q8WUK0); 1-acyl-sn-glycerol-3-phosphate acyltransferase epsilon (AGPAT5, Q9NUQ2)

Metabolites:
Anteisotridecanoyl-CoA; CDP-DG(a-15:0/i-20:0); CDP-DG(i-14:0/a-13:0); CL(i-14:0/a-13:0/a-15:0/i-20:0); Coenzyme A; Cytidine monophosphate; Cytidine triphosphate; Dihydroxyacetone phosphate; Glycerol 3-phosphate; Hydrogen Ion; Isotetradecanoyl-CoA; LPA(i-14:0/0:0); NAD; NADH; PA(i-14:0/a-13:0); PG(i-14:0/a-13:0); PGP(i-14:0/a-13:0); Phosphate; Pyrophosphate; Water

Reactions:
1. NADH + Dihydroxyacetone phosphate + Hydrogen Ion => NAD + Glycerol 3-phosphate; catalyst: Glycerol-3-phosphate dehydrogenase [NAD(+)], cytoplasmic (GPD1)
2. Isotetradecanoyl-CoA + Glycerol 3-phosphate => Coenzyme A + LPA(i-14:0/0:0); catalyst: Glycerol-3-phosphate acyltransferase 1, mitochondrial (GPAM)
3. LPA(i-14:0/0:0) + Anteisotridecanoyl-CoA => Coenzyme A + PA(i-14:0/a-13:0); catalyst: 1-acyl-sn-glycerol-3-phosphate acyltransferase epsilon (AGPAT5)
4. Cytidine triphosphate + PA(i-14:0/a-13:0) => CDP-DG(i-14:0/a-13:0) + Pyrophosphate; catalyst: Phosphatidate cytidylyltransferase 2 (CDS2); EC 2.7.7.41
5. CDP-DG(i-14:0/a-13:0) + Glycerol 3-phosphate => Cytidine monophosphate + PGP(i-14:0/a-13:0); catalyst: CDP-diacylglycerol--glycerol-3-phosphate 3-phosphatidyltransferase, mitochondrial (PGS1); EC 2.7.8.5
6. Water + PGP(i-14:0/a-13:0) => PG(i-14:0/a-13:0) + Phosphate; catalyst: Phosphatidylglycerophosphatase and protein-tyrosine phosphatase 1 (PTPMT1)
7. PG(i-14:0/a-13:0) + CDP-DG(a-15:0/i-20:0) => Cytidine monophosphate + CL(i-14:0/a-13:0/a-15:0/i-20:0); catalyst: Cardiolipin synthase (CRLS1)

Linked pathways:
Glycolysis via Dihydroxyacetone phosphate

References:
PMID 16678169, PMID 21173190, PMID 22409430, PMID 18238778, PMID 16460752, PMID 24549054, PMID 7772607, PMID 14702039, PMID 17974005